Cardiolipin Biosynthesis CL(20:4(5Z,8Z,11Z,14Z)/22:6(4Z,7Z,10Z,13Z,16Z,19Z)/18:1(9Z)/18:2(9Z,12Z)) (SMP0287211)

Organism: Homo sapiens
Category: Metabolite Pathway / Metabolic

Description:
Cardiolipin (CL) is an important component of the inner mitochondrial membrane where it constitutes about 20% of the total lipid composition. It is essential for the optimal function of numerous enzymes that are involved in mitochondrial energy metabolism (Wikipedia). Cardiolipin biosynthesis occurs mainly in the mitochondria, but there also exists an alternative synthesis route for CDP-diacylglycerol that takes place in the endoplasmic reticulum. This second route may supplement this pathway. All membrane-localized enzymes are coloured dark green in the image. First, dihydroxyacetone phosphate (or glycerone phosphate) from glycolysis is used by the cytosolic enzyme glycerol-3-phosphate dehydrogenase [NAD(+)] to synthesize sn-glycerol 3-phosphate. Second, the mitochondrial outer membrane enzyme glycerol-3-phosphate acyltransferase esterifies an acyl-group to the sn-1 position of sn-glycerol 3-phosphate to form 1-acyl-sn-glycerol 3-phosphate (lysophosphatidic acid or LPA). Third, the enzyme 1-acyl-sn-glycerol-3-phosphate acyltransferase converts LPA into phosphatidic acid (PA or 1,2-diacyl-sn-glycerol 3-phosphate) by esterifying an acyl-group to the sn-2 position of the glycerol backbone. PA is then transferred to the inner mitochondrial membrane to continue cardiolipin synthesis. Fourth, magnesium-dependent phosphatidate cytidylyltransferase catalyzes the conversion of PA into CDP-diacylglycerol. Fifth, CDP-diacylglycerol--glycerol-3-phosphate 3-phosphatidyltransferase synthesizes phosphatidylglycerophosphate (PGP). Sixth, phosphatidylglycerophosphatase and protein-tyrosine phosphatase dephosphorylates PGP to form phosphatidylglycerol (PG). Last, cardiolipin synthase catalyzes the synthesis of cardiolipin by transferring a phosphatidyl group from a second CDP-diacylglycerol to PG. It requires a divalent metal cation cofactor.

Proteins:
Glycerol-3-phosphate dehydrogenase [NAD(+)], cytoplasmic (GPD1, P21695); 1-Acyl-sn-glycerol-3-phosphate acyltransferase epsilon (AGPAT5, Q9NUQ2); Phosphatidate cytidylyltransferase 2 (CDS2, O95674); CDP-diacylglycerol--glycerol-3-phosphate 3-phosphatidyltransferase, mitochondrial (PGS1, Q32NB8); Phosphatidylglycerophosphatase and protein-tyrosine phosphatase 1 (PTPMT1, Q8WUK0); Cardiolipin synthase (CRLS1, Q9UJA2); Glycerol-3-phosphate acyltransferase

Genes in the diagram:
GPAM

Metabolites:
Arachidonyl-CoA; CDP-DG(18:1(9Z)/18:2(9Z,12Z)); CDP-DG(20:4(5Z,8Z,11Z,14Z)/22:6(4Z,7Z,10Z,13Z,16Z,19Z)); Coenzyme A; Cytidine monophosphate; Cytidine triphosphate; Dihydroxyacetone phosphate; Docosahexaenoyl-CoA; Glycerol 3-phosphate; Hydrogen Ion; LysoPA(20:4(5Z,8Z,11Z,14Z)/0:0); NAD; NADH; PA(20:4(5Z,8Z,11Z,14Z)/22:6(4Z,7Z,10Z,13Z,16Z,19Z)); PG(16:0/16:0); PGP(20:4(5Z,8Z,11Z,14Z)/22:6(4Z,7Z,10Z,13Z,16Z,19Z)); Phosphate; Pyrophosphate; Water

Reactions among these elements:
1. Dihydroxyacetone phosphate + NADH => Glycerol 3-phosphate + NAD; catalysed by Glycerol-3-phosphate dehydrogenase [NAD(+)], cytoplasmic (GPD1)
2. Arachidonyl-CoA + Glycerol 3-phosphate => Coenzyme A + LysoPA(20:4(5Z,8Z,11Z,14Z)/0:0); catalysed by Glycerol-3-phosphate acyltransferase (GPAM)
3. LysoPA(20:4(5Z,8Z,11Z,14Z)/0:0) + Docosahexaenoyl-CoA => PA(20:4(5Z,8Z,11Z,14Z)/22:6(4Z,7Z,10Z,13Z,16Z,19Z)) + Coenzyme A; catalysed by 1-Acyl-sn-glycerol-3-phosphate acyltransferase epsilon (AGPAT5)
4. Cytidine triphosphate + PA(20:4(5Z,8Z,11Z,14Z)/22:6(4Z,7Z,10Z,13Z,16Z,19Z)) => Pyrophosphate + CDP-DG(20:4(5Z,8Z,11Z,14Z)/22:6(4Z,7Z,10Z,13Z,16Z,19Z)); catalysed by Phosphatidate cytidylyltransferase 2 (CDS2)
5. CDP-DG(20:4(5Z,8Z,11Z,14Z)/22:6(4Z,7Z,10Z,13Z,16Z,19Z)) + Glycerol 3-phosphate => PGP(20:4(5Z,8Z,11Z,14Z)/22:6(4Z,7Z,10Z,13Z,16Z,19Z)) + Cytidine monophosphate; catalysed by CDP-diacylglycerol--glycerol-3-phosphate 3-phosphatidyltransferase, mitochondrial (PGS1)

References:
PMID 16678169, PMID 21173190, PMID 22409430, PMID 18238778, PMID 24549054, PMID 7772607, PMID 14702039, PMID 17974005